Cardiolipin Biosynthesis CL(18:0/16:0/18:1(9Z)/18:1(11Z)) (SMP0027948, PW028825)

Organism: Homo sapiens
Category: Metabolite Pathway / Metabolic

Reactions:
1. NADH + Dihydroxyacetone phosphate + Hydrogen Ion => NAD + Glycerol 3-phosphate; catalyst: Glycerol-3-phosphate dehydrogenase [NAD(+)], cytoplasmic (GPD1)
2. Stearoyl-CoA + Glycerol 3-phosphate => Coenzyme A + LPA(18:0/0:0); catalyst: Glycerol-3-phosphate acyltransferase 1, mitochondrial (GPAM)
3. LPA(18:0/0:0) + Palmityl-CoA => Coenzyme A + PA(18:0/16:0); catalyst: 1-acyl-sn-glycerol-3-phosphate acyltransferase epsilon (AGPAT5)
4. Cytidine triphosphate + PA(18:0/16:0) => Pyrophosphate + CDP-DG(18:0/16:0); catalyst: Phosphatidate cytidylyltransferase 2 (CDS2); EC 2.7.7.41
5. CDP-DG(18:0/16:0) + Glycerol 3-phosphate => Cytidine monophosphate + PGP(18:0/16:0); catalyst: CDP-diacylglycerol--glycerol-3-phosphate 3-phosphatidyltransferase, mitochondrial (PGS1); EC 2.7.8.5
6. Water + PGP(18:0/16:0) => PG(18:0/16:0) + Phosphate; catalyst: Phosphatidylglycerophosphatase and protein-tyrosine phosphatase 1 (PTPMT1)
7. CDP-DG(18:1(9Z)/18:1(11Z)) + PG(18:0/16:0) => Cytidine monophosphate + CL(18:0/16:0/18:1(9Z)/18:1(11Z)); catalyst: Cardiolipin synthase (CRLS1)

Linked pathways:
Glycolysis via Dihydroxyacetone phosphate

Proteins:
Phosphatidate cytidylyltransferase 2 (CDS2, O95674); Cardiolipin synthase (CRLS1, Q9UJA2); CDP-diacylglycerol--glycerol-3-phosphate 3-phosphatidyltransferase, mitochondrial (PGS1, Q32NB8); Glycerol-3-phosphate acyltransferase 1, mitochondrial (GPAM, Q9HCL2); Glycerol-3-phosphate dehydrogenase [NAD(+)], cytoplasmic (GPD1, P21695); Phosphatidylglycerophosphatase and protein-tyrosine phosphatase 1 (PTPMT1, Q8WUK0); 1-acyl-sn-glycerol-3-phosphate acyltransferase epsilon (AGPAT5, Q9NUQ2)

Metabolites:
CDP-DG(18:0/16:0); CDP-DG(18:1(9Z)/18:1(11Z)); CL(18:0/16:0/18:1(9Z)/18:1(11Z)); Coenzyme A; Cytidine monophosphate; Cytidine triphosphate; Dihydroxyacetone phosphate; Glycerol 3-phosphate; Hydrogen Ion; LPA(18:0/0:0); NAD; NADH; PA(18:0/16:0); PG(18:0/16:0); PGP(18:0/16:0); Palmityl-CoA; Phosphate; Pyrophosphate; Stearoyl-CoA; Water

Description:
Cardiolipin (CL) is an important component of the inner mitochondrial membrane where it constitutes about 20% of the total lipid composition. It is essential for the optimal function of numerous enzymes that are involved in mitochondrial energy metabolism. (Wikipedia) Cardiolipin biosynthesis occurs mainly in the mitochondria, but there also exists an alternative synthesis route for CDP-diacylglycerol that takes place in the endoplasmic reticulum. This second route may supplement this pathway. All membrane-localized enzymes are coloured dark green in the image. First, dihydroxyacetone phosphate (or glycerone phosphate) from glycolysis is used by the cytosolic enzyme glycerol-3-phosphate dehydrogenase [NAD(+)] to synthesize sn-glycerol 3-phosphate. Second, the mitochondrial outer membrane enzyme glycerol-3-phosphate acyltransferase esterifies an acyl-group to the sn-1 position of sn-glycerol 3-phosphate to form 1-acyl-sn-glycerol 3-phosphate (lysophosphatidic acid or LPA). Third, the enzyme 1-acyl-sn-glycerol-3-phosphate acyltransferase converts LPA into phosphatidic acid (PA or 1,2-diacyl-sn-glycerol 3-phosphate) by esterifying an acyl-group to the sn-2 position of the glycerol backbone. PA is then transferred to the inner mitochondrial membrane to continue cardiolipin synthesis. Fourth, magnesium-dependent phosphatidate cytidylyltransferase catalyzes the conversion of PA into CDP-diacylglycerol. Fifth, CDP-diacylglycerol--glycerol-3-phosphate 3-phosphatidyltransferase synthesizes phosphatidylglycerophosphate (PGP). Sixth, phosphatidylglycerophosphatase and protein-tyrosine phosphatase dephosphorylates PGP to form phosphatidylglycerol (PG). Last, cardiolipin synthase catalyzes the synthesis of cardiolipin by transferring a phosphatidyl group from a second CDP-diacylglycerol to PG. It requires a divalent metal cation cofactor.

References:
PMID 16678169, PMID 21173190, PMID 22409430, PMID 18238778, PMID 16460752, PMID 24549054, PMID 7772607, PMID 14702039, PMID 17974005